lysine synthesis in Arabidopsis thaliana
Subsystem of Model Exported from COBRA Toolbox (emilpaulitz/PCM), a genome-scale metabolic model of Arabidopsis thaliana. It holds 3 reactions and 5 genes.

1. Tetrahydrodipicolinate synthase (DHDPS_h), EC 4.3.3.7
   Pyruvate + Aspartate 4-semialdehyde → H2O, water + H+, proton + (2S,4S)-4-Hydroxy-2,3,4,5-tetrahydrodipicolinate  (chloroplast)
   Genes: LOC542379

2. DAP aminotransferase (DAPAT_h), EC 2.6.1.83
   H2O, water + Glutamate + H+, proton + 2,3,4,5-Tetrahydrodipicolinate → alpha-Ketoglutarate, 2-Oxoglutarate + Diaminopimelate  (chloroplast)
   Genes: LOC100283445 or lcl_NC_050096.1_prot_NP_001149818.2_1868

3. DAP decarboxylase (DAPDC_h), EC 4.1.1.20
   H+, proton + meso-Diaminopimelate → CO2, carbon dioxide + Lysine  (chloroplast)
   Genes: LOC100217223 or LOC100273126